EMBL GEMs Rubrobacter aplysinae RV113: Aromatic Compounds Degradation, B Ketoadipate pathway
Organism: Rubrobacter aplysinae RV113
5 reactions and 6 genes.
The model file names no subsystems; reactions are grouped by the subsystem or pathway that their identifiers have in BiGG, VMH, KEGG or MetaCyc, so a group may be only a fragment of its pathway.

reaction | equation | compartment | EC | gene rule | PMID
4HBHYOX: 4 hydroxybenzoate NADPHoxygen oxidoreductase  3 hydroxylating | 4-Hydroxybenzoate + H+ + Nicotinamide adenine dinucleotide phosphate - reduced + O2 => H2O + Nicotinamide adenine dinucleotide phosphate + 3,4-Dihydroxybenzoate | cytosol | 1.14.13.33 | WP_047866399.1 | -
PCADYOX: Protocatechuate 3 4 dioxygenase | O2 + 3,4-Dihydroxybenzoate => 2 H+ + Cis,cis-Butadiene-1,2,4-tricarboxylate | cytosol | 1.13.11.3 | WP_047866403.1 and WP_084709693.1 | -
MUCCY_kt: MUCCY kt | H+ + Cis,cis-Butadiene-1,2,4-tricarboxylate => 4-Carboxymuconolactone | cytosol | 5.5.1.2 | WP_084709694.1 | -
4CMLCL_kt: 4CMLCL kt | H+ + 4-Carboxymuconolactone => CO2 + 5-Oxo-4,5-dihydrofuran-2-acetate | cytosol | 4.1.1.44 | WP_084709695.1 | -
OXOAEL: 3-oxoadipate enol-lactone hydrolase | H2O + 5-Oxo-4,5-dihydrofuran-2-acetate => H+ + 3-Oxoadipate | cytosol | 3.1.1.24 | WP_047866404.1 | -

Genes: WP_084709695.1, WP_047866399.1, WP_084709694.1, WP_047866404.1, WP_047866403.1, WP_084709693.1